AGORA2 Lactobacillus crispatus MV 3A US: genome-scale metabolic model of Lactobacillus crispatus MV 3A US (version 2.01)
AGORA2 reconstructs the metabolism of human-associated microbes: drafts from KBase/ModelSEED refined with the DEMETER pipeline (Heinken et al. 2023, PMID 36658342).

The model has 1083 reactions, 1131 metabolites and 795 genes. Metabolites by compartment: cytoplasm 1007, extracellular 124.
Reactions are grouped by the subsystem they have in other AGORA2 strains.

Subsystems (reactions, genes):
- Exchange/demand reaction: 137, 125
- Transport, extracellular: 127, 129
- Glycerophospholipid metabolism: 109, 41
- Cell wall biosynthesis: 68, 31
- Nucleotide interconversion: 57, 50
- Fatty acid synthesis: 49, 0
- Glycolysis/gluconeogenesis: 28, 49
- Xenobiotics metabolism: 24, 20
- Starch and sucrose metabolism: 19, 18
- Folate metabolism: 18, 17
- Fructose and mannose metabolism: 18, 26
- Peptide metabolism: 18, 2
- Flavonoid, isoflavonoid, and polyphenol metabolism: 17, 20
- Pentose phosphate pathway: 17, 29
- Aminosugar metabolism: 15, 21
- Ubiquinone and other terpenoid-quinone biosynthesis: 15, 3
- Vitamin B2 metabolism: 13, 17
- Methionine and cysteine metabolism: 12, 22
- Pyruvate metabolism: 12, 24
- Arginine and proline metabolism: 11, 12
- Pentose and glucuronate interconversions: 11, 19
- Respiration: 11, 16
- Fatty acid oxidation: 10, 6
- Glycine, serine, alanine, and threonine metabolism: 10, 11
- Miscellaneous: 10, 12
- Vitamin B12 metabolism: 9, 3
- NAD metabolism: 9, 9
- Propanoate metabolism: 8, 21
- CoA synthesis: 8, 9
- Alanine and aspartate metabolism: 8, 10
- Pyrimidine synthesis: 8, 16
- Terpenoid backbone biosynthesis: 8, 6
- Galactose metabolism: 8, 17
- Thiamine metabolism: 8, 13
- Lysine metabolism: 7, 10
- Vitamin B6 metabolism: 7, 10
- Bile acid metabolism: 7, 4
- Glyoxylate and dicarboxylate metabolism: 7, 9
- Tryptophan metabolism: 6, 6
- Sphingolipid metabolism: 6, 7
- Citric acid cycle: 6, 9
- Plant polysaccharide degradation: 6, 9
- Tyrosine metabolism: 5, 11
- Purine catabolism: 5, 11
- N-glycan degradation: 5, 6
- Pyrimidine catabolism: 5, 5
- Cholesterol metabolism: 5, 3
- Squalene and cholesterol synthesis: 5, 11
- O-glycan degradation: 5, 2
- Valine, leucine, and isoleucine metabolism: 5, 2
- Beta-alanine metabolism: 4, 9
- Nucleotide salvage pathway: 4, 9
- Purine synthesis: 4, 4
- Drug metabolism: 4, 2
- Vitamin A metabolism: 4, 6
- Sulfur metabolism: 4, 8
- Biotin metabolism: 3, 1
- Nucleotide sugar metabolism: 3, 6
- Glutamate metabolism: 3, 4
- Urea cycle: 3, 6
- Phenylalanine metabolism: 3, 3
- Others: 3, 7
- Benzoate degradation: 2, 4
- Reactions with no subsystem: 2, 1
- Glutathione metabolism: 2, 3
- Ascorbate and aldarate metabolism: 2, 2
- Atrazine degradation: 2, 4
- Methane metabolism: 2, 1
- Lipopolysaccharide biosynthesis: 2, 4
- Geraniol degradation: 2, 4
- Histidine metabolism: 2, 3
- Bile acid synthesis: 2, 4
- Histone phosphorylation: 2, 8
- Limonene and pinene degradation: 2, 2
- Unassigned: 2, 6
- Aminobenzoate degradation: 1, 3
- Heparan sulfate degradation: 1, 2
- tRNA Charging: 1, 1
- Glycosphingolipid metabolism: 1, 4
- Biosynthesis of siderophore group nonribosomal peptides: 1, 1
- C5-branched dibasic acid metabolism: 1, 2
- Primary amine metabolism: 1, 1
- Cyanoamino acid metabolism: 1, 2
- Oxidative phosphorylation: 1, 2
- Selenoamino acid metabolism: 1, 1
- Butanoate metabolism: 1, 1
- ROS detoxification: 1, 1
- CoA catabolism: 1, 2